One subsystem of gapfilled_cpd15540_c0 (C-CoMP-STC/GEM-mit1002), a genome-scale metabolic model of an organism or community that the file does not name: 8 reactions and 6 genes.
The model file names no subsystems; reactions are grouped by the subsystem or pathway that their identifiers have in BiGG, VMH, KEGG or MetaCyc, so a group may be only a fragment of its pathway.

1. 2-hydroxymuconate-semialdehyde formylhydrolase, EC 3.7.1.9
   Formate + H+ + Oxopent-4-enoate <=> H2O + 2-Hydroxymuconic semialdehyde  (cytosol)
   Genes: 2015

2. 4-Carboxymethylbut-3-en-4-olide enol-lactonohydrolase, EC 3.1.1.24
   H2O + 3-oxoadipate-enol-lactone => H+ + 3-Oxoadipate  (cytosol)
   Genes: 3757 or 231

3. Succinyl-CoA:3-oxoadipate CoA-transferase, EC 2.8.3.6
   5 H+ + Succinyl-CoA + 3-Oxoadipate <=> Succinate + 3-Oxoadipyl-CoA  (cytosol)
   Genes: 1921 or 1922

4. benzoate 1,2-dioxygenase, EC 1.14.12.10
   NADH + O2 + H+ + Benzoate => NAD + cis-1,2-dihydroxybenzoate  (cytosol)

5. (1R,6S)-1,6-dihydroxycyclohexa-2,4-diene-1-carboxylate:NAD+ oxidoreductase (decarboxylating), EC 1.3.1.25
   NAD + cis-1,2-dihydroxybenzoate => NADH + CO2 + Catechol  (cytosol)

6. Catechol:oxygen 2,3-oxidoreductase(decyclizing), EC 1.13.11.2
   O2 + Catechol => H+ + 2-Hydroxymuconic semialdehyde  (cytosol)
   Genes: 2013

7. Catechol:oxygen 1,2-oxidoreductase(decyclizing), EC 1.13.11.1
   O2 + Catechol => 2 H+ + cis,cis-Muconate  (cytosol)

8. Glutaconyl-1-CoA carboxy-lyase, EC 4.1.1.70, 7.2.4.e
   H+ + Glutaconyl-1-CoA => CO2 + Crotonyl-CoA  (cytosol)

Genes: 2013, 1921, 1922, 2015, 3757, 231

Subsystem: Benzoate degradation